NT5074 (franciscozorrilla/melanie_screen_GEMs): Fatty Acid Degradation
Organism: an organism or community that the file does not name
3 reactions and 3 genes.
The model file names no subsystems; reactions are grouped by the subsystem or pathway that their identifiers have in BiGG, VMH, KEGG or MetaCyc, so a group may be only a fragment of its pathway.

reaction | equation | compartment | EC | gene rule | PMID
Acyl-CoA dehydrogenase (butanoyl-CoA) | Crotonoyl-CoA + H+ + NADH => Butanoyl-CoA + NAD+ | cytosol | 1.3.99.2 | NZ_CP050956_1_47 | -
Acyl-CoA dehydrogenase (hexanoyl-CoA) | H+ + Trans-Hex-2-enoyl-CoA + NADH => Hexanoyl-CoA (n-C6:0CoA) + NAD+ | cytosol | 1.3.1.44 | NZ_CP050956_1_47 | -
Fatty acid  CoA ligase  tetradecanoate | ATP + CoA + Tetradecanoate (n-C14:0) => AMP + Diphosphate + Tetradecanoyl-CoA (n-C14:0CoA) | cytosol | - | NZ_CP050956_1_1249 or NZ_CP050956_1_3608 | -

Genes: NZ_CP050956_1_47, NZ_CP050956_1_1249, NZ_CP050956_1_3608